output_orthofinder_from_LF82 (PaulineGHG/aucomana), a genome-scale metabolic model of an organism or community that the file does not name: subsystems with one or two reactions (part 1 of 5)

ketogluconate metabolism
1. 2-ketogluconate reductase
   2-keto-D-gluconate + NADPH + H+ → D-gluconate + NADP+  (cytosol)
   Genes: ECIAI1_3718
2. 2,5-diketo-D-gluconic acid reductase A
   2-keto-D-gluconate + NADP+ ⇌ H+ + NADPH + 2,5-didehydro-D-gluconate  (cytosol)
   Genes: (ECIAI1_3161) or (ECIAI1_0215)

L-ascorbate biosynthesis VI (engineered pathway)
1. 2,5-diketo-D-gluconic acid reductase A
   2-keto-D-gluconate + NADP+ ⇌ H+ + NADPH + 2,5-didehydro-D-gluconate  (cytosol)
   Genes: (ECIAI1_3161) or (ECIAI1_0215)
2. Quinoprotein glucose dehydrogenase
   a ubiquinone [cytosol] + D-glucopyranose [extracellular] → an ubiquinol [cytosol] + D-glucono-1,5-lactone [extracellular]
   Genes: ECIAI1_0122

quinate degradation I
1. Quinate/shikimate dehydrogenase
   L-quinate + a quinone → 3-dehydroquinate + a quinol  (cytosol)
   Genes: ECIAI1_1745
2. 3-dehydroquinate dehydratase
   3-dehydroquinate ⇌ 3-dehydroshikimate + H2O  (cytosol)
   Genes: ECIAI1_1746

photosynthesis light reactions
1. Ferredoxin--NadP reductase
   NADP+ + H+ + 2 a reduced ferredoxin [iron-sulfur] cluster ⇌ 2 an oxidized ferredoxin [iron-sulfur] cluster + NADPH  (extracellular)
   Genes: ECIAI1_4129

NADPH to cytochrome c oxidase via plastocyanin
1. Ferredoxin--NadP reductase
   NADP+ + H+ + 2 a reduced ferredoxin [iron-sulfur] cluster ⇌ 2 an oxidized ferredoxin [iron-sulfur] cluster + NADPH  (extracellular)
   Genes: ECIAI1_4129

tetrahydropteridine recycling
1. Oxygen-insensitive Nad(P)H nitroreductase
   a 6,7-dihydropteridine + NAD(P)H + H+ → a 5,6,7,8-tetrahydropteridine + NAD(P)+  (cytosol)
   Genes: ECIAI1_0559

assimilatory sulfate reduction I
1. Phosphoadenosine phosphosulfate reductase
   3'-phosphoadenylyl-sulfate + a reduced thioredoxin → adenosine 3',5'-bisphosphate + an oxidized thioredoxin + sulfite + 2 H+  (cytosol)
   Genes: ECIAI1_2866
2. Sulfite reductase [NadPH]
   sulfite + 3 NADPH + 5 H+ → hydrogen sulfide + 3 H2O + 3 NADP+  (cytosol)
   Genes: (ECIAI1_2867) or (ECIAI1_2868)

ascorbate glutathione cycle
1. glutaredoxin-1
   dehydroascorbate + 2 glutathione → L-ascorbate + glutathione disulfide  (cytosol)
   Genes: ECIAI1_0888

ascorbate recycling (cytosolic)
1. glutaredoxin-1
   dehydroascorbate + 2 glutathione → L-ascorbate + glutathione disulfide  (cytosol)
   Genes: ECIAI1_0888

fructose degradation
1. 1-phosphofructokinase
   ATP + β-D-fructofuranose 1-phosphate → H+ + ADP + β-D-fructose 1,6-bisphosphate  (cytosol)
   Genes: ECIAI1_2248

phosphopantothenate biosynthesis III (archaebacteria)
1. 3-methyl-2-oxobutanoate hydroxymethyltransferase
   5,10-methylene-tetrahydromethanopterin + 3-methyl-2-oxobutanoate + H2O → 2-dehydropantoate + tetrahydromethanopterin  (cytosol)
   Genes: ECIAI1_0132
2. 2-dehydropantoate 2-reductase
   H+ + 2-dehydropantoate + NADPH → (R)-pantoate + NADP+  (cytosol)
   Genes: ECIAI1_0425

ubiquinol-9 biosynthesis (eukaryotic)
1. 3-demethylubiquinone-9 3-methyltransferase
   S-adenosyl-L-methionine + 3-demethylubiquinol-9 → H+ + ubiquinol-9 + S-adenosyl-L-homocysteine  (cytosol)
   Genes: ECIAI1_2310

ubiquinol-9 biosynthesis (prokaryotic)
1. 3-demethylubiquinone-9 3-methyltransferase
   S-adenosyl-L-methionine + 3-demethylubiquinol-9 → H+ + ubiquinol-9 + S-adenosyl-L-homocysteine  (cytosol)
   Genes: ECIAI1_2310

cyclopropane fatty acid (CFA) biosynthesis
1. Cyclopropane-fatty-acyl-phospholipid synthase
   S-adenosyl-L-methionine + a [phospholipid] cis-olefinic fatty acid → a [phospholipid] fatty acid containing cyclopropane + S-adenosyl-L-homocysteine + H+  (cytosol)
   Genes: ECIAI1_1713

peptidoglycan biosynthesis III (mycobacteria)
1. Peptidoglycan synthetase ftsI
   2 ditrans,octacis-undecaprenyldiphospho-[(N-acetyl-β-D-glucosaminyl)-(1,4)-]-N-acetyl-α-D-muramoyl-L-alanyl-γ-D-glutamyl-meso-2,6-diaminopimeloyl-D-alanyl-D-alanine → di-trans,octa-cis-undecaprenyl diphosphate + ditrans,octacis-undecaprenyldiphospho-[(N-acetyl-β-D-glucosaminyl)-(1,4)-]-N-acetyl-α-D-muramoyl-L-alanyl-γ-D-glutamyl-meso-2,6-diaminopimeloyl-D-alanyl-D-alanine  (cytosol)
   Genes: ECIAI1_0083

glycerol degradation V
1. glycerol dehydrogenase
   glycerol + NAD+ ⇌ H+ + dihydroxyacetone + NADH  (cytosol)
   Genes: (ECIAI1_4154) or (ECIAI1_4154)
2. PTS-dependent dihydroxyacetone kinase, phosphotransferase
   phosphoenolpyruvate + dihydroxyacetone → pyruvate + glycerone phosphate  (cytosol)
   Genes: ECIAI1_1217

citrate lyase activation
1. Apo-citrate lyase phosphoribosyl-dephospho-CoA
   2'-(5''-triphospho-α-D-ribosyl)-3'-dephospho-CoA + an apo [citrate-lyase acyl-carrier protein] → a holo [citrate lyase acyl-carrier protein] + diphosphate  (cytosol)
   Genes: ECIAI1_0598
2. [Citrate [pro-3S]-lyase] ligase
   a holo [citrate lyase acyl-carrier protein] + acetate + ATP → an acetyl-holo [citrate lyase acyl-carrier protein] + diphosphate + AMP  (cytosol)
   Genes: ECIAI1_0602

L-selenocysteine biosynthesis II (archaea and eukaryotes)
1. selenophosphate synthase
   H2O + selenide + ATP → selenophosphate + phosphate + AMP  (cytosol)
   Genes: ECIAI1_1825
2. Seryl-tRNA synthetase, also charges selenocysteinyl-tRNA with serine
   a tRNAsec + L-serine + ATP → an L-seryl-[tRNAsec] + diphosphate + AMP  (cytosol)
   Genes: ECIAI1_0933

quinate degradation II
1. Quinate/shikimate dehydrogenase
   L-quinate + NAD(P)+ → 3-dehydroquinate + NAD(P)H + H+  (cytosol)
   Genes: ECIAI1_1745
2. 3-dehydroquinate dehydratase
   3-dehydroquinate ⇌ 3-dehydroshikimate + H2O  (cytosol)
   Genes: ECIAI1_1746

gallate biosynthesis
1. 3-dehydroquinate dehydratase
   3-dehydroquinate ⇌ 3-dehydroshikimate + H2O  (cytosol)
   Genes: ECIAI1_1746

3-dehydroquinate biosynthesis I
1. Phospho-2-dehydro-3-deoxyheptonate aldolase
   H2O + phosphoenolpyruvate + D-erythrose 4-phosphate ⇌ 3-deoxy-D-arabino-heptulosonate 7-phosphate + phosphate  (cytosol)
   Genes: (ECIAI1_2722) or (ECIAI1_1759) or (ECIAI1_0722)
2. 3-dehydroquinate synthase
   3-deoxy-D-arabino-heptulosonate 7-phosphate → 3-dehydroquinate + phosphate  (cytosol)
   Genes: ECIAI1_3527

mannosylglycerate biosynthesis I
1. mannosyl-3-phosphoglycerate phosphatase
   H2O + 2-O-(α-D-mannosyl)-3-phospho-D-glycerate → 2-O-(α-D-mannosyl)-D-glycerate + phosphate  (cytosol)
   Genes: ECIAI1_2035

acyl carrier protein metabolism
1. acyl carrier protein phosphodiesterase
   all holo-acyl carrier proteins + H2O → 4'-phosphopantetheine + all apo-acyl carrier proteins + H+  (cytosol)
   Genes: ECIAI1_0404
2. 4'-phosphopantetheinyl transferase acpT
   all apo-acyl carrier proteins + CoA → adenosine 3',5'-bisphosphate + all holo-acyl carrier proteins + H+  (cytosol)
   Genes: (ECIAI1_3622) or (ECIAI1_2674)

erythro-tetrahydrobiopterin biosynthesis I
1. GTP cyclohydrolase I
   GTP + H2O → H+ + formate + 7,8-dihydroneopterin 3'-triphosphate  (cytosol)
   Genes: ECIAI1_2231
2. 6-pyruvoyl tetrahydrobiopterin synthase
   7,8-dihydroneopterin 3'-triphosphate → (6R)-6-pyruvoyl-5,6,7,8-tetrahydropterin + triphosphate + H+  (cytosol)
   Genes: ECIAI1_2869

threo-tetrahydrobiopterin biosynthesis
1. GTP cyclohydrolase I
   GTP + H2O → H+ + formate + 7,8-dihydroneopterin 3'-triphosphate  (cytosol)
   Genes: ECIAI1_2231
2. 6-pyruvoyl tetrahydrobiopterin synthase
   7,8-dihydroneopterin 3'-triphosphate → (6R)-6-pyruvoyl-5,6,7,8-tetrahydropterin + triphosphate + H+  (cytosol)
   Genes: ECIAI1_2869

CMP-legionaminate biosynthesis I
1. glucosamine--fructose-6-phosphate aminotransferase
   β-D-fructofuranose 6-phosphate + L-glutamine ⇌ D-glucosamine 6-phosphate + L-glutamate  (cytosol)
   Genes: ECIAI1_3913
2. Phosphoglucosamine mutase
   D-glucosamine 6-phosphate ⇌ α-D-glucosamine 1-phosphate  (cytosol)
   Genes: ECIAI1_3324

superpathway of glycolysis and the Entner-Doudoroff pathway
1. glucose-6-phosphate 1-dehydrogenase
   D-glucopyranose 6-phosphate + NADP+ → 6-phospho D-glucono-1,5-lactone + NADPH + H+  (cytosol)
   Genes: ECIAI1_1925
2. 6-phosphogluconolactonase
   6-phospho D-glucono-1,5-lactone + H2O → H+ + D-gluconate 6-phosphate  (cytosol)
   Genes: ECIAI1_0735

PWY-8254
1. 7-alpha-hydroxysteroid dehydrogenase
   cholate + NAD+ → H+ + NADH + 3α,12α-dihydroxy-7-oxo-5β-cholan-24-oate  (cytosol)
   Genes: ECIAI1_1670
2. chenodeoxycholate dehydrogenase
   chenodeoxycholate + NAD+ → 7-oxolithocholate + NADH + H+  (cytosol)
   Genes: ECIAI1_1670

8-amino-7-oxononanoate biosynthesis III
1. 8-amino-7-oxononanoate synthase
   H+ + L-alanine + pimeloyl-CoA → CO2 + CoA + (8S)-8-amino-7-oxononanoate  (cytosol)
   Genes: ECIAI1_0811

cis-genanyl-CoA degradation
1. acetyl-coenzyme A synthetase
   CoA + ATP + acetate → acetyl-CoA + diphosphate + AMP  (cytosol)
   Genes: ECIAI1_4302

ethanol degradation III
1. acetyl-coenzyme A synthetase
   CoA + ATP + acetate → acetyl-CoA + diphosphate + AMP  (cytosol)
   Genes: ECIAI1_4302

chitin degradation to ethanol
1. acetyl-coenzyme A synthetase
   CoA + ATP + acetate → acetyl-CoA + diphosphate + AMP  (cytosol)
   Genes: ECIAI1_4302
2. Malate synthase A
   glyoxylate + acetyl-CoA + H2O → H+ + (S)-malate + CoA  (cytosol)
   Genes: (ECIAI1_3117) or (ECIAI1_4234)

acetate conversion to acetyl-CoA
1. acetyl-coenzyme A synthetase
   CoA + ATP + acetate → acetyl-CoA + diphosphate + AMP  (cytosol)
   Genes: ECIAI1_4302

ethanol degradation IV
1. acetyl-coenzyme A synthetase
   CoA + ATP + acetate → acetyl-CoA + diphosphate + AMP  (cytosol)
   Genes: ECIAI1_4302

ethanol degradation II
1. acetyl-coenzyme A synthetase
   CoA + ATP + acetate → acetyl-CoA + diphosphate + AMP  (cytosol)
   Genes: ECIAI1_4302
2. alcohol dehydrogenase, propanol-preferring
   ethanol + NAD+ ⇌ acetaldehyde + NADH + H+  (cytosol)
   Genes: ECIAI1_1482

acetate and ATP formation from acetyl-CoA I
1. acetate kinase
   ATP + acetate ⇌ ADP + acetyl phosphate  (cytosol)
   Genes: (ECIAI1_2371) or (ECIAI1_3264)
2. Phosphate acetyltransferase
   phosphate + acetyl-CoA ⇌ acetyl phosphate + CoA  (cytosol)
   Genes: ECIAI1_2372

methanogenesis from acetate
1. acetate kinase
   ATP + acetate ⇌ ADP + acetyl phosphate  (cytosol)
   Genes: (ECIAI1_2371) or (ECIAI1_3264)
2. Phosphate acetyltransferase
   phosphate + acetyl-CoA ⇌ acetyl phosphate + CoA  (cytosol)
   Genes: ECIAI1_2372

glycine degradation (Stickland reaction)
1. acetate kinase
   ATP + acetate ⇌ ADP + acetyl phosphate  (cytosol)
   Genes: (ECIAI1_2371) or (ECIAI1_3264)

pyruvate fermentation to acetate II
1. acetate kinase
   ATP + acetate ⇌ ADP + acetyl phosphate  (cytosol)
   Genes: (ECIAI1_2371) or (ECIAI1_3264)
2. Phosphate acetyltransferase
   phosphate + acetyl-CoA ⇌ acetyl phosphate + CoA  (cytosol)
   Genes: ECIAI1_2372

pyruvate fermentation to (R)-acetoin I
1. acetolactate synthase isozyme I
   H+ + 2 pyruvate → (S)-2-acetolactate + CO2  (cytosol)
   Genes: (ECIAI1_3847) or (ECIAI1_3846) or (ECIAI1_0078) or (ECIAI1_3956) or (ECIAI1_0077) or (ECIAI1_3955)

pyruvate fermentation to (R)-acetoin II
1. acetolactate synthase isozyme I
   H+ + 2 pyruvate → (S)-2-acetolactate + CO2  (cytosol)
   Genes: (ECIAI1_3847) or (ECIAI1_3846) or (ECIAI1_0078) or (ECIAI1_3956) or (ECIAI1_0077) or (ECIAI1_3955)

pyruvate fermentation to (S)-acetoin
1. acetolactate synthase isozyme I
   H+ + 2 pyruvate → (S)-2-acetolactate + CO2  (cytosol)
   Genes: (ECIAI1_3847) or (ECIAI1_3846) or (ECIAI1_0078) or (ECIAI1_3956) or (ECIAI1_0077) or (ECIAI1_3955)
2. Oxidoreductase ucpA
   diacetyl + NADH + H+ → (S)-acetoin + NAD+  (cytosol)
   Genes: ECIAI1_2483

2-methylpropene degradation
1. acetyl-CoA acetyltransferase
   2 acetyl-CoA ⇌ CoA + acetoacetyl-CoA  (cytosol)
   Genes: ECIAI1_1489

pyruvate fermentation to hexanol (engineered)
1. acetyl-CoA acetyltransferase
   2 acetyl-CoA ⇌ CoA + acetoacetyl-CoA  (cytosol)
   Genes: ECIAI1_1489
2. acetyl-CoA acetyltransferase
   butanoyl-CoA + acetyl-CoA ⇌ 3-oxohexanoyl-CoA + CoA  (cytosol)
   Genes: ECIAI1_1489

mevalonate pathway II (archaea)
1. acetyl-CoA acetyltransferase
   2 acetyl-CoA ⇌ CoA + acetoacetyl-CoA  (cytosol)
   Genes: ECIAI1_1489

crotonate fermentation (to acetate and cyclohexane carboxylate)
1. acetyl-CoA acetyltransferase
   2 acetyl-CoA ⇌ CoA + acetoacetyl-CoA  (cytosol)
   Genes: ECIAI1_1489

ethylmalonyl-CoA pathway
1. acetyl-CoA acetyltransferase
   2 acetyl-CoA ⇌ CoA + acetoacetyl-CoA  (cytosol)
   Genes: ECIAI1_1489

(R)- and (S)-3-hydroxybutanoate biosynthesis (engineered)
1. acetyl-CoA acetyltransferase
   2 acetyl-CoA ⇌ CoA + acetoacetyl-CoA  (cytosol)
   Genes: ECIAI1_1489

isopropanol biosynthesis (engineered)
1. acetyl-CoA acetyltransferase
   2 acetyl-CoA ⇌ CoA + acetoacetyl-CoA  (cytosol)
   Genes: ECIAI1_1489

isoprene biosynthesis II (engineered)
1. acetyl-CoA acetyltransferase
   2 acetyl-CoA ⇌ CoA + acetoacetyl-CoA  (cytosol)
   Genes: ECIAI1_1489

acetyl-CoA fermentation to butanoate
1. acetate CoA-transferase
   butanoyl-CoA + acetate ⇌ butanoate + acetyl-CoA  (cytosol)
   Genes: (ECIAI1_1490) or (ECIAI1_1491)
2. acetyl-CoA acetyltransferase
   2 acetyl-CoA ⇌ CoA + acetoacetyl-CoA  (cytosol)
   Genes: ECIAI1_1489

pyruvate fermentation to acetone
1. acetyl-CoA acetyltransferase
   2 acetyl-CoA ⇌ CoA + acetoacetyl-CoA  (cytosol)
   Genes: ECIAI1_1489

acetoacetate degradation (to acetyl CoA)
1. acetyl-CoA acetyltransferase
   2 acetyl-CoA ⇌ CoA + acetoacetyl-CoA  (cytosol)
   Genes: ECIAI1_1489

mevalonate pathway III (archaea)
1. acetyl-CoA acetyltransferase
   2 acetyl-CoA ⇌ CoA + acetoacetyl-CoA  (cytosol)
   Genes: ECIAI1_1489

mevalonate pathway IV (archaea)
1. acetyl-CoA acetyltransferase
   2 acetyl-CoA ⇌ CoA + acetoacetyl-CoA  (cytosol)
   Genes: ECIAI1_1489

polyhydroxybutanoate biosynthesis
1. acetyl-CoA acetyltransferase
   2 acetyl-CoA ⇌ CoA + acetoacetyl-CoA  (cytosol)
   Genes: ECIAI1_1489

2-deoxy-D-ribose degradation II
1. acetyl-CoA acetyltransferase
   2 acetyl-CoA ⇌ CoA + acetoacetyl-CoA  (cytosol)
   Genes: ECIAI1_1489
2. glycerate kinase 1
   D-glycerate + ATP → H+ + 2-phospho-D-glycerate + ADP  (cytosol)
   Genes: (ECIAI1_3272) or (ECIAI1_0516)

pyruvate fermentation to butanoate
1. acetyl-CoA acetyltransferase
   2 acetyl-CoA ⇌ CoA + acetoacetyl-CoA  (cytosol)
   Genes: ECIAI1_1489

L-glutamate degradation V (via hydroxyglutarate)
1. acetate CoA-transferase
   butanoyl-CoA + acetate ⇌ butanoate + acetyl-CoA  (cytosol)
   Genes: (ECIAI1_1490) or (ECIAI1_1491)
2. acetyl-CoA acetyltransferase
   2 acetyl-CoA ⇌ CoA + acetoacetyl-CoA  (cytosol)
   Genes: ECIAI1_1489

ketolysis
1. acetyl-CoA acetyltransferase
   2 acetyl-CoA ⇌ CoA + acetoacetyl-CoA  (cytosol)
   Genes: ECIAI1_1489

pyruvate fermentation to butanol II (engineered)
1. acetyl-CoA acetyltransferase
   2 acetyl-CoA ⇌ CoA + acetoacetyl-CoA  (cytosol)
   Genes: ECIAI1_1489

glutaryl-CoA degradation
1. acetyl-CoA acetyltransferase
   2 acetyl-CoA ⇌ CoA + acetoacetyl-CoA  (cytosol)
   Genes: ECIAI1_1489

ketogenesis
1. acetyl-CoA acetyltransferase
   2 acetyl-CoA ⇌ CoA + acetoacetyl-CoA  (cytosol)
   Genes: ECIAI1_1489

mevalonate pathway I
1. acetyl-CoA acetyltransferase
   2 acetyl-CoA ⇌ CoA + acetoacetyl-CoA  (cytosol)
   Genes: ECIAI1_1489

pyruvate fermentation to butanol I
1. acetyl-CoA acetyltransferase
   2 acetyl-CoA ⇌ CoA + acetoacetyl-CoA  (cytosol)
   Genes: ECIAI1_1489

methyl tert-butyl ether degradation
1. acetyl-CoA acetyltransferase
   2 acetyl-CoA ⇌ CoA + acetoacetyl-CoA  (cytosol)
   Genes: ECIAI1_1489

jadomycin biosynthesis
1. acetyl-coenzyme A carboxylase carboxyl transferase
   ATP + acetyl-CoA + hydrogencarbonate → ADP + phosphate + malonyl-CoA + H+  (cytosol)
   Genes: (ECIAI1_2393) or (ECIAI1_0185)

PWY66-429
1. acetyl-coenzyme A carboxylase carboxyl transferase
   ATP + acetyl-CoA + hydrogencarbonate → ADP + phosphate + malonyl-CoA + H+  (cytosol)
   Genes: (ECIAI1_2393) or (ECIAI1_0185)
2. Malonyl CoA-acyl carrier protein transacylase
   malonyl-CoA + a soluble [acyl-carrier protein] → CoA + a malonyl-[acp]  (cytosol)
   Genes: ECIAI1_1127

fatty acid biosynthesis initiation (type I)
1. acetyl-coenzyme A carboxylase carboxyl transferase
   ATP + acetyl-CoA + hydrogencarbonate → ADP + phosphate + malonyl-CoA + H+  (cytosol)
   Genes: (ECIAI1_2393) or (ECIAI1_0185)

L-cysteine biosynthesis I
1. Serine acetyltransferase
   L-serine + acetyl-CoA → O-acetyl-L-serine + CoA  (cytosol)
   Genes: ECIAI1_3780
2. Cysteine synthase A
   O-acetyl-L-serine + hydrogen sulfide → L-cysteine + acetate + H+  (cytosol)
   Genes: (ECIAI1_2478) or (ECIAI1_2472)

4-aminobenzoate biosynthesis
1. Para-aminobenzoate synthase component 1
   chorismate + L-glutamine ⇌ 4-amino-4-deoxychorismate + L-glutamate  (cytosol)
   Genes: (ECIAI1_1881) or (ECIAI1_3499)
2. Aminodeoxychorismate lyase
   4-amino-4-deoxychorismate → H+ + 4-aminobenzoate + pyruvate  (cytosol)
   Genes: ECIAI1_1131

4-aminobenzoate biosynthesis II
1. Aminodeoxychorismate lyase
   4-amino-4-deoxychorismate → H+ + 4-aminobenzoate + pyruvate  (cytosol)
   Genes: ECIAI1_1131

adenine and adenosine salvage II
1. Nonspecific ribonucleoside hydrolase rihC
   H2O + adenosine → D-ribofuranose + adenine  (cytosol)
   Genes: ECIAI1_0031
2. adenine phosphoribosyltransferase
   adenine + 5-phospho-α-D-ribose 1-diphosphate → AMP + diphosphate  (cytosol)
   Genes: ECIAI1_0472

autoinducer AI-2 biosynthesis I
1. MTA/SAH nucleosidase
   S-adenosyl-L-homocysteine + H2O → S-ribosyl-L-homocysteine + adenine  (cytosol)
   Genes: ECIAI1_0158
2. S-ribosylhomocysteine lyase
   S-ribosyl-L-homocysteine → L-homocysteine + autoinducer 2  (cytosol)
   Genes: ECIAI1_2782

autoinducer AI-2 biosynthesis II (Vibrio)
1. MTA/SAH nucleosidase
   S-adenosyl-L-homocysteine + H2O → S-ribosyl-L-homocysteine + adenine  (cytosol)
   Genes: ECIAI1_0158
2. S-ribosylhomocysteine lyase
   S-ribosyl-L-homocysteine → L-homocysteine + autoinducer 2  (cytosol)
   Genes: ECIAI1_2782

adenine and adenosine salvage I
1. Purine nucleoside phosphorylase deoD-type
   adenosine + phosphate ⇌ adenine + α-D-ribose-1-phosphate  (cytosol)
   Genes: ECIAI1_4607
2. adenine phosphoribosyltransferase
   adenine + 5-phospho-α-D-ribose 1-diphosphate → AMP + diphosphate  (cytosol)
   Genes: ECIAI1_0472

(aminomethyl)phosphonate degradation
1. adenine phosphoribosyltransferase
   adenine + 5-phospho-α-D-ribose 1-diphosphate → AMP + diphosphate  (cytosol)
   Genes: ECIAI1_0472
2. Inorganic pyrophosphatase
   H2O + diphosphate → H+ + 2 phosphate  (cytosol)
   Genes: ECIAI1_4458

glyphosate degradation III
1. adenine phosphoribosyltransferase
   adenine + 5-phospho-α-D-ribose 1-diphosphate → AMP + diphosphate  (cytosol)
   Genes: ECIAI1_0472
2. Inorganic pyrophosphatase
   H2O + diphosphate → H+ + 2 phosphate  (cytosol)
   Genes: ECIAI1_4458

sulfate activation for sulfonation
1. Sulfate adenylyltransferase
   H+ + ATP + sulfate ⇌ adenosine 5'-phosphosulfate + diphosphate  (cytosol)
   Genes: (ECIAI1_2854) or (ECIAI1_2853)
2. adenylyl-sulfate kinase
   adenosine 5'-phosphosulfate + ATP → H+ + 3'-phosphoadenylyl-sulfate + ADP  (cytosol)
   Genes: ECIAI1_2852

menaquinol-8 biosynthesis
1. Ubiquinone/menaquinone biosynthesis methyltransferase
   S-adenosyl-L-methionine + demethylmenaquinol-8 → menaquinol-8 + H+ + S-adenosyl-L-homocysteine  (cytosol)
   Genes: ECIAI1_4028

adenosine deoxyribonucleotides de novo biosynthesis
1. ADP reductase
   ADP + a reduced thioredoxin → dADP + an oxidized thioredoxin + H2O  (cytosol)
   Genes: (ECIAI1_2771) or (ECIAI1_2772) or (ECIAI1_2312) or (ECIAI1_2313)
2. Nucleoside diphosphate kinase
   dADP + ATP → dATP + ADP  (cytosol)
   Genes: ECIAI1_2570

L-arginine degradation III (arginine decarboxylase/agmatinase pathway)
1. biodegradative arginine decarboxylase
   L-arginine + H+ → agmatine + CO2  (cytosol)
   Genes: (ECIAI1_4347) or (ECIAI1_3071)
2. Agmatinase
   H2O + agmatine → urea + putrescine  (cytosol)
   Genes: ECIAI1_3069

putrescine biosynthesis I
1. biodegradative arginine decarboxylase
   L-arginine + H+ → agmatine + CO2  (cytosol)
   Genes: (ECIAI1_4347) or (ECIAI1_3071)
2. Agmatinase
   H2O + agmatine → urea + putrescine  (cytosol)
   Genes: ECIAI1_3069

inosine-5'-phosphate biosynthesis II
1. adenylosuccinate lyase
   5'-phosphoribosyl-4-(N-succinocarboxamide)-5-aminoimidazole ⇌ 5-amino-1-(5-phospho-D-ribosyl)imidazole-4-carboxamide + fumarate  (cytosol)
   Genes: ECIAI1_1169
2. Phosphoribosylaminoimidazole carboxylase ATPase subunit
   5-amino-1-(5-phospho-D-ribosyl)imidazole-4-carboxylate + 2 H+ ⇌ 5-amino-1-(5-phospho-β-D-ribosyl)imidazole + CO2  (cytosol)
   Genes: ECIAI1_0524

inosine-5'-phosphate biosynthesis III
1. adenylosuccinate lyase
   5'-phosphoribosyl-4-(N-succinocarboxamide)-5-aminoimidazole ⇌ 5-amino-1-(5-phospho-D-ribosyl)imidazole-4-carboxamide + fumarate  (cytosol)
   Genes: ECIAI1_1169
2. Phosphoribosylaminoimidazole carboxylase catalytic
   N5-carboxyaminoimidazole ribonucleotide → 5-amino-1-(5-phospho-D-ribosyl)imidazole-4-carboxylate  (cytosol)
   Genes: ECIAI1_0525

inosine-5'-phosphate biosynthesis I
1. adenylosuccinate lyase
   5'-phosphoribosyl-4-(N-succinocarboxamide)-5-aminoimidazole ⇌ 5-amino-1-(5-phospho-D-ribosyl)imidazole-4-carboxamide + fumarate  (cytosol)
   Genes: ECIAI1_1169
2. Phosphoribosylaminoimidazole carboxylase catalytic
   N5-carboxyaminoimidazole ribonucleotide → 5-amino-1-(5-phospho-D-ribosyl)imidazole-4-carboxylate  (cytosol)
   Genes: ECIAI1_0525

L-threonine degradation II
1. 2-amino-3-ketobutyrate coenzyme A ligase
   glycine + acetyl-CoA ⇌ L-2-amino-3-oxobutanoate + CoA  (cytosol)
   Genes: ECIAI1_3790
2. L-threonine 3-dehydrogenase
   L-threonine + NAD+ → L-2-amino-3-oxobutanoate + NADH + H+  (cytosol)
   Genes: ECIAI1_3789

PWY-8072
1. lanine racemase, catabolic
   L-alanine ⇌ D-alanine  (cytosol)
   Genes: (ECIAI1_1207) or (ECIAI1_4284)

ansatrienin biosynthesis
1. lanine racemase, catabolic
   L-alanine ⇌ D-alanine  (cytosol)
   Genes: (ECIAI1_1207) or (ECIAI1_4284)

L-alanine degradation I
1. lanine racemase, catabolic
   L-alanine ⇌ D-alanine  (cytosol)
   Genes: (ECIAI1_1207) or (ECIAI1_4284)

pyruvate fermentation to ethanol II
1. alcohol dehydrogenase, propanol-preferring
   ethanol + NAD+ ⇌ acetaldehyde + NADH + H+  (cytosol)
   Genes: ECIAI1_1482
2. Pyruvate dehydrogenase [cytochrome]
   pyruvate + H+ → acetaldehyde + CO2  (cytosol)
   Genes: ECIAI1_0911

pyruvate fermentation to ethanol I
1. alcohol dehydrogenase, propanol-preferring
   ethanol + NAD+ ⇌ acetaldehyde + NADH + H+  (cytosol)
   Genes: ECIAI1_1482
2. Formate acetyltransferase 2
   formate + acetyl-CoA ⇌ pyruvate + CoA  (cytosol)
   Genes: (ECIAI1_0862) or (ECIAI1_0943)

pyruvate fermentation to ethanol III
1. alcohol dehydrogenase, propanol-preferring
   ethanol + NAD+ ⇌ acetaldehyde + NADH + H+  (cytosol)
   Genes: ECIAI1_1482

acetaldehyde biosynthesis I
1. alcohol dehydrogenase, propanol-preferring
   ethanol + NAD+ ⇌ acetaldehyde + NADH + H+  (cytosol)
   Genes: ECIAI1_1482

ethanol degradation I
1. alcohol dehydrogenase, propanol-preferring
   ethanol + NAD+ ⇌ acetaldehyde + NADH + H+  (cytosol)
   Genes: ECIAI1_1482

trehalose degradation VI (periplasmic)
1. Periplasmic trehalase
   α,α-trehalose + H2O → β-D-glucopyranose + α-D-glucopyranose  (cytosol)
   Genes: (ECIAI1_1216) or (ECIAI1_3669)
2. aldose 1-epimerase
   α-D-glucopyranose ⇌ β-D-glucopyranose  (cytosol)
   Genes: ECIAI1_0724

allantoin degradation to ureidoglycolate II (ammonia producing)
1. allantoinase
   (S)-(+)-allantoin + H2O → H+ + allantoate  (cytosol)
   Genes: ECIAI1_0514
2. allantoate amidohydrolase
   2 H+ + allantoate + H2O → (S)-ureidoglycine + ammonium + CO2  (cytosol)
   Genes: ECIAI1_0518

allantoin degradation to ureidoglycolate I (urea producing)
1. allantoinase
   (S)-(+)-allantoin + H2O → H+ + allantoate  (cytosol)
   Genes: ECIAI1_0514

melibiose degradation
1. alpha-galactosidase
   melibiose + H2O → Galactose + D-glucopyranose  (cytosol)
   Genes: ECIAI1_4349

putrescine degradation IV
1. Gamma-aminobutyraldehyde dehydrogenase
   4-aminobutanal + NAD+ + H2O → 4-aminobutanoate + NADH + 2 H+  (cytosol)
   Genes: ECIAI1_1440

putrescine degradation V
1. Gamma-aminobutyraldehyde dehydrogenase
   4-aminobutanal + NAD+ + H2O → 4-aminobutanoate + NADH + 2 H+  (cytosol)
   Genes: ECIAI1_1440

putrescine degradation I
1. Putrescine aminotransferase
   putrescine + 2-oxoglutarate ⇌ 4-aminobutanal + L-glutamate  (cytosol)
   Genes: ECIAI1_3220
2. Gamma-aminobutyraldehyde dehydrogenase
   4-aminobutanal + NAD+ + H2O → 4-aminobutanoate + NADH + 2 H+  (cytosol)
   Genes: ECIAI1_1440

adenosine nucleotides degradation III
1. AMP nucleosidase
   AMP + H2O → D-ribofuranose 5-phosphate + adenine  (cytosol)
   Genes: ECIAI1_2064

acridone alkaloid biosynthesis
1. Anthranilate synthase
   chorismate + L-glutamine ⇌ H+ + anthranilate + L-glutamate + pyruvate  (cytosol)
   Genes: (ECIAI1_1284) or (ECIAI1_1283)

4-hydroxy-2(1H)-quinolone biosynthesis
1. Anthranilate synthase
   chorismate + L-glutamine ⇌ H+ + anthranilate + L-glutamate + pyruvate  (cytosol)
   Genes: (ECIAI1_1284) or (ECIAI1_1283)

arginine dependent acid resistance
1. biodegradative arginine decarboxylase
   L-arginine + H+ → agmatine + CO2  (cytosol)
   Genes: (ECIAI1_4347) or (ECIAI1_3071)

putrescine biosynthesis II
1. biodegradative arginine decarboxylase
   L-arginine + H+ → agmatine + CO2  (cytosol)
   Genes: (ECIAI1_4347) or (ECIAI1_3071)

L-arginine degradation IV (arginine decarboxylase/agmatine deiminase pathway)
1. biodegradative arginine decarboxylase
   L-arginine + H+ → agmatine + CO2  (cytosol)
   Genes: (ECIAI1_4347) or (ECIAI1_3071)

spermidine biosynthesis III
1. biodegradative arginine decarboxylase
   L-arginine + H+ → agmatine + CO2  (cytosol)
   Genes: (ECIAI1_4347) or (ECIAI1_3071)
2. S-adenosylmethionine decarboxylase proenzyme
   S-adenosyl-L-methionine + H+ → CO2 + S-adenosyl 3-(methylsulfanyl)propylamine  (cytosol)
   Genes: ECIAI1_0118

nitric oxide biosynthesis II (mammals)
1. Argininosuccinate synthase
   L-aspartate + ATP + L-citrulline → H+ + L-arginino-succinate + diphosphate + AMP  (cytosol)
   Genes: ECIAI1_3321
2. Argininosuccinate lyase
   L-arginino-succinate ⇌ fumarate + L-arginine  (cytosol)
   Genes: ECIAI1_4168

L-asparagine biosynthesis II
1. Aspartate--ammonia ligase
   ATP + L-aspartate + ammonium → diphosphate + AMP + L-asparagine + H+  (cytosol)
   Genes: (ECIAI1_0651) or (ECIAI1_3928)

L-asparagine biosynthesis I
1. sparagine synthetase B [glutamine-hydrolyzing]
   ATP + L-aspartate + L-glutamine + H2O → AMP + diphosphate + L-asparagine + L-glutamate + H+  (cytosol)
   Genes: ECIAI1_0651

L-glutamate degradation II
1. Aspartate aminotransferase
   L-aspartate + 2-oxoglutarate ⇌ oxaloacetate + L-glutamate  (cytosol)
   Genes: ECIAI1_0969
2. Aspartate ammonia-lyase
   L-aspartate ⇌ fumarate + ammonium  (cytosol)
   Genes: ECIAI1_4372

L-aspartate degradation I
1. Aspartate aminotransferase
   L-aspartate + 2-oxoglutarate ⇌ oxaloacetate + L-glutamate  (cytosol)
   Genes: ECIAI1_0969

L-asparagine degradation III (mammalian)
1. L-asparaginase 2
   L-asparagine + H2O → L-aspartate + ammonium  (cytosol)
   Genes: (ECIAI1_0867) or (ECIAI1_1830) or (ECIAI1_3090)
2. Aspartate aminotransferase
   L-aspartate + 2-oxoglutarate ⇌ oxaloacetate + L-glutamate  (cytosol)
   Genes: ECIAI1_0969

L-aspartate degradation II
1. Aspartate aminotransferase
   L-aspartate + 2-oxoglutarate ⇌ oxaloacetate + L-glutamate  (cytosol)
   Genes: ECIAI1_0969
2. Malate dehydrogenase
   (S)-malate + NAD+ ⇌ oxaloacetate + NADH + H+  (cytosol)
   Genes: ECIAI1_3378

L-aspartate biosynthesis
1. Aspartate aminotransferase
   L-aspartate + 2-oxoglutarate ⇌ oxaloacetate + L-glutamate  (cytosol)
   Genes: ECIAI1_0969

superpathway of L-aspartate and L-asparagine biosynthesis
1. L-asparaginase 2
   L-asparagine + H2O → L-aspartate + ammonium  (cytosol)
   Genes: (ECIAI1_0867) or (ECIAI1_1830) or (ECIAI1_3090)
2. Aspartate ammonia-lyase
   L-aspartate ⇌ fumarate + ammonium  (cytosol)
   Genes: ECIAI1_4372

L-asparagine degradation I
1. L-asparaginase 2
   L-asparagine + H2O → L-aspartate + ammonium  (cytosol)
   Genes: (ECIAI1_0867) or (ECIAI1_1830) or (ECIAI1_3090)

platensimycin biosynthesis
1. Aspartate-semialdehyde dehydrogenase
   NADP+ + L-aspartate 4-semialdehyde + phosphate ⇌ L-aspartyl-4-phosphate + NADPH + H+  (cytosol)
   Genes: ECIAI1_3579
2. bifunctional aspartokinase/homoserine dehydrogenase II
   L-aspartate + ATP → L-aspartyl-4-phosphate + ADP  (cytosol)
   Genes: (ECIAI1_4149) or (ECIAI1_0002) or (ECIAI1_4249)

3-dehydroquinate biosynthesis II (archaea)
1. Aspartate-semialdehyde dehydrogenase
   NADP+ + L-aspartate 4-semialdehyde + phosphate ⇌ L-aspartyl-4-phosphate + NADPH + H+  (cytosol)
   Genes: ECIAI1_3579
2. bifunctional aspartokinase/homoserine dehydrogenase II
   L-aspartate + ATP → L-aspartyl-4-phosphate + ADP  (cytosol)
   Genes: (ECIAI1_4149) or (ECIAI1_0002) or (ECIAI1_4249)

grixazone biosynthesis
1. Aspartate-semialdehyde dehydrogenase
   NADP+ + L-aspartate 4-semialdehyde + phosphate ⇌ L-aspartyl-4-phosphate + NADPH + H+  (cytosol)
   Genes: ECIAI1_3579
2. bifunctional aspartokinase/homoserine dehydrogenase II
   L-aspartate + ATP → L-aspartyl-4-phosphate + ADP  (cytosol)
   Genes: (ECIAI1_4149) or (ECIAI1_0002) or (ECIAI1_4249)

spermidine biosynthesis II
1. Aspartate-semialdehyde dehydrogenase
   NADP+ + L-aspartate 4-semialdehyde + phosphate ⇌ L-aspartyl-4-phosphate + NADPH + H+  (cytosol)
   Genes: ECIAI1_3579
2. bifunctional aspartokinase/homoserine dehydrogenase II
   L-aspartate + ATP → L-aspartyl-4-phosphate + ADP  (cytosol)
   Genes: (ECIAI1_4149) or (ECIAI1_0002) or (ECIAI1_4249)

ectoine biosynthesis
1. Aspartate-semialdehyde dehydrogenase
   NADP+ + L-aspartate 4-semialdehyde + phosphate ⇌ L-aspartyl-4-phosphate + NADPH + H+  (cytosol)
   Genes: ECIAI1_3579
2. bifunctional aspartokinase/homoserine dehydrogenase II
   L-aspartate + ATP → L-aspartyl-4-phosphate + ADP  (cytosol)
   Genes: (ECIAI1_4149) or (ECIAI1_0002) or (ECIAI1_4249)

L-methionine biosynthesis IV
1. Aspartate-semialdehyde dehydrogenase
   NADP+ + L-aspartate 4-semialdehyde + phosphate ⇌ L-aspartyl-4-phosphate + NADPH + H+  (cytosol)
   Genes: ECIAI1_3579
2. bifunctional aspartokinase/homoserine dehydrogenase II
   L-aspartate + ATP → L-aspartyl-4-phosphate + ADP  (cytosol)
   Genes: (ECIAI1_4149) or (ECIAI1_0002) or (ECIAI1_4249)

norspermidine biosynthesis
1. Aspartate-semialdehyde dehydrogenase
   NADP+ + L-aspartate 4-semialdehyde + phosphate ⇌ L-aspartyl-4-phosphate + NADPH + H+  (cytosol)
   Genes: ECIAI1_3579
2. bifunctional aspartokinase/homoserine dehydrogenase II
   L-aspartate + ATP → L-aspartyl-4-phosphate + ADP  (cytosol)
   Genes: (ECIAI1_4149) or (ECIAI1_0002) or (ECIAI1_4249)

beta-alanine biosynthesis III
1. Aspartate 1-decarboxylase
   H+ + L-aspartate → β-alanine + CO2  (cytosol)
   Genes: ECIAI1_0129

ATP biosynthesis
1. ATP synthase subunit beta
   ATP [cytosol] + H2O [cytosol] + 3 H+ [cytosol] ⇌ ADP [cytosol] + phosphate [cytosol] + 4 H+ [extracellular]
   Genes: (ECIAI1_3920) or (ECIAI1_3915) or (ECIAI1_3923) or (ECIAI1_3919) or (ECIAI1_3922) or (ECIAI1_3921) or (ECIAI1_3918) or (ECIAI1_3917) or (ECIAI1_3916) or (ECIAI1_2022)

glycine betaine biosynthesis II (Gram-positive bacteria)
1. Betaine aldehyde dehydrogenase
   betaine aldehyde + H2O + NAD+ ⇌ 2 H+ + glycine betaine + NADH  (cytosol)
   Genes: ECIAI1_4574 and ECIAI1_0309

glycine betaine biosynthesis I (Gram-negative bacteria)
1. Betaine aldehyde dehydrogenase
   betaine aldehyde + H2O + NAD+ ⇌ 2 H+ + glycine betaine + NADH  (cytosol)
   Genes: ECIAI1_4574 and ECIAI1_0309